One subsystem of Lactobacillus harbinensis DSM 16991 (Tjmoutinho/Lactobacillus), a genome-scale metabolic model of Schleiferilactobacillus harbinensis DSM 16991: 16 reactions and 21 genes.
The model file names no subsystems; reactions are grouped by the subsystem or pathway that their identifiers have in BiGG, VMH, KEGG or MetaCyc, so a group may be only a fragment of its pathway.

- ATP + D-Ribulose <-> ADP + H+ + D-Ribulose5-phosphate in the cytosol. ATP:D-ribulose 5-phosphotransferase (EC 2.7.1.16, 2.7.1.47), encoded by 1122147_._3_._peg_._636.
- Xylose <-> D-Lyxulose in the cytosol. D-xylose aldose-ketose-isomerase (EC 5.3.1.5), encoded by 1122147_._3_._peg_._6.
- UTP + Glucose-1-phosphate <-> PPi + UDP-glucose in the cytosol. UTP:alpha-D-glucose-1-phosphate uridylyltransferase (EC 2.7.7.9), encoded by 1122147_._3_._peg_._326 or 1122147_._3_._peg_._425.
- H2O + Digalacturonate <-> 2 D-Galacturonate in the cytosol. rxn05122 (EC 3.2.1.67), encoded by 1122147_._3_._peg_._2250.
- D-Galacturonate <-> D-Tagaturonate in the cytosol. D-Galacturonate aldose-ketose-isomerase (EC 5.3.1.12), encoded by 1122147_._3_._peg_._2431.
- ATP + L-Lyxulose <-> ADP + H+ + L-Xylulose 1-phosphate in the cytosol. ATP:L-xylulose 1-phosphotransferase (EC 2.7.1.5), encoded by 1122147_._3_._peg_._2842.
- L-Xylulose 1-phosphate <-> Glycerone-phosphate + Glycolaldehyde in the cytosol. L-xylulose 1-phosphate glycolaldehyde-lyase (glycerone-phosphate-forming) (EC 4.1.2.19), encoded by 1122147_._3_._peg_._433 or 1122147_._3_._peg_._810.
- NAD + D-Mannonate <-> NADH + H+ + D-Fructuronate in the cytosol. D-Mannonate:NAD+ 5-oxidoreductase (EC 1.1.1.57), encoded by 1122147_._3_._peg_._2428 or 1122147_._3_._peg_._2429 or 1122147_._3_._peg_._2433.
- Glucuronate <-> D-Fructuronate in the cytosol. D-glucuronate aldose-ketose-isomerase (EC 5.3.1.12), encoded by 1122147_._3_._peg_._2431.
- NADP + L-Lyxitol <-> NADPH + H+ + L-Arabinose in the cytosol. L-Arabitol:NADP+ 1-oxidoreductase (EC 1.1.1.21), encoded by 1122147_._3_._peg_._2843 or 1122147_._3_._peg_._2897 or 1122147_._3_._peg_._781.
- L-Arabinose <-> L-Ribulose in the cytosol. L-Arabinose aldose-ketose-isomerase (EC 5.3.1.4), encoded by 1122147_._3_._peg_._635 or 1122147_._3_._peg_._2486.
- ATP + L-Ribulose <-> ADP + H+ + L-ribulose-5-phosphate in the cytosol. ATP:L-ribulose 5-phosphotransferase (EC 2.7.1.16), encoded by 1122147_._3_._peg_._636.
- L-ribulose-5-phosphate <-> D-Xylulose5-phosphate in the cytosol. L-ribulose-5-phosphate 4-epimerase (EC 5.1.3.4), encoded by 1122147_._3_._peg_._1226.
- L-ribulose-5-phosphate <-> L-Xylulose 5-phosphate in the cytosol. L-ribulose-5-phosphate 3-epimerase (EC 5.-.-.-, 5.1.3.1, 5.1.3.22), encoded by 1122147_._3_._peg_._2445.
- D-Mannonate -> H2O + 2-keto-3-deoxygluconate in the cytosol. D-mannonate hydro-lyase (EC 4.2.1.8), encoded by 1122147_._3_._peg_._2432.
- NAD + 2-keto-3-deoxygluconate <-> NADH + H+ + 2,5-Diketo-3-deoxy-D-gluconate in the cytosol. 2-Dehydro-3-deoxy-D-gluconate:NAD+ 5-oxidoreductase (EC 1.1.1.125, 1.1.1.127), encoded by 1122147_._3_._peg_._2889 or 1122147_._3_._peg_._2889.

Subsystem: Pentose and glucuronate interconversions